One subsystem of Gut microbiome atlas model msp_1205, a genome-scale metabolic model of Comamonas kerstersii (metagenomic species pangenome msp_1205): 4 reactions.
The model file names no subsystems; reactions are grouped by the subsystem or pathway that their identifiers have in BiGG, VMH, KEGG or MetaCyc, so a group may be only a fragment of its pathway.

1. Itaconate:CoA ligase (ADP-forming), EC 6.2.1.5
   ATP + CoA + Itaconate ⇌ ADP + Phosphate + Itaconyl-CoA  (cytosol)

2. Succinyl-CoA:citramalate CoA-transferase, EC 2.8.3.7
   Succinyl-CoA + Itaconate ⇌ Succinate + Itaconyl-CoA  (cytosol)

3. Succinyl-CoA:citramalate CoA-transferase, EC 2.8.3.7
   Succinyl-CoA + S-Citramalate ⇌ Succinate + L-Citramalyl-CoA  (cytosol)

4. rxn02806
   H2O + Parapyruvate → CO2 + 2 H+ + D-Citramalate  (cytosol)

Subsystem: C5-Branched dibasic acid metabolism